AGORA2 Helicobacter pylori Hp H 24: Lipopolysaccharide biosynthesis
Organism: Helicobacter pylori Hp H 24
31 reactions and 21 genes.
Reactions are grouped by the subsystem they have in other AGORA2 strains.

1. 3-deoxy-D-manno-octulosonic-acid 8-phosphate synthease, reversible, EC 2.5.1.55
   D-Arabinose 5-phosphate + H2O + Phosphoenolpyruvate ⇌ 3-Deoxy-D-manno-octulosonate 8-phosphate + phosphate  (cytoplasm)
   Genes: DV44_RS03325

2. 3-deoxy-manno-octulosonate-8-phosphatase, EC 3.1.3.45
   H2O + 3-Deoxy-D-manno-octulosonate 8-phosphate → 3-Deoxy-D-manno-2-octulosonate + phosphate  (cytoplasm)
   Genes: WP_000593714.1 or DV44_RS03220

3. 3-deoxy-manno-octulosonate cytidylyltransferase, EC 2.7.7.38
   CTP + 3-Deoxy-D-manno-2-octulosonate → CMP-3-deoxy-D-manno-octulosonate + Diphosphate  (cytoplasm)
   Genes: DV44_RS04440 or DV44_RS04365 or DV44_RS08610 or WP_000656956.1

4. 3-deoxy-D-manno-octulosonic acid transferase, EC 2.4.99.13
   CMP-3-deoxy-D-manno-octulosonate + KDO-lipid IV(A) ⇌ CMP + H+ + KDO(2)-lipid IV(A)  (cytoplasm)

5. Endotoxin Synthesis (lauroyl transferase), EC 2.3.1.-
   Dodecanoyl-ACP (n-C12:0ACP) + KDO(2)-lipid IV(A) → acyl carrier protein + KDO(2)-lipid IV(A) with laurate  (cytoplasm)
   Genes: DV44_RS04695

6. Endotoxin Synthesis (myristoyl transferase), EC 2.3.1.-
   KDO(2)-lipid IV(A) with laurate + Myristoyl-ACP (n-C14:0ACP) → acyl carrier protein + KDO(2)-lipid (A)  (cytoplasm)

7. heptosyltransferase I (LPS core synthesis), EC 2.4.1.-
   ADP-L-glycero-D-manno-heptose + KDO(2)-lipid (A) → ADP + H+ + heptosyl-kdo2-lipidA  (cytoplasm)
   Genes: DV44_RS04690 or WP_000684625.1

8. heptosyltransferase II (LPS core synthesis), EC 2.4.1.-
   ADP-L-glycero-D-manno-heptose + heptosyl-kdo2-lipidA → ADP + H+ + heptosyl-heptosyl-kdo2-lipidA  (cytoplasm)
   Genes: DV44_RS09740 or DV44_RS09240

9. LPS heptose kinase I (LPS core synthesis), EC 2.7.1.166
   ATP + heptosyl-heptosyl-kdo2-lipidA → ADP + H+ + phospho-heptosyl-heptosyl-kdo2-lipidA  (cytoplasm)

10. heptosyltransferase III (LPS core synthesis), EC 2.4.1.-
   ADP-L-glycero-D-manno-heptose + phospho-heptosyl-heptosyl-kdo2-lipidA → ADP + H+ + heptosyl-phospho-heptosyl-heptosyl-kdo2-lipidA  (cytoplasm)

11. LPS heptose kinase II (LPS core synthesis), EC 2.7.1.167
   ATP + heptosyl-phospho-heptosyl-heptosyl-kdo2-lipidA → ADP + H+ + phospho-heptosyl-phospho-heptosyl-heptosyl-kdo2-lipidA  (cytoplasm)

12. 3-deoxy-D-manno-octulosonic acid transferase III (LPS core biosynthesis), EC 2.4.99.12
   CMP-3-deoxy-D-manno-octulosonate + phospho-heptosyl-phospho-heptosyl-heptosyl-kdo2-lipidA → CMP + H+ + kdo-phospho-heptosyl-phospho-heptosyl-heptosyl-kdo2-lipidA  (cytoplasm)

13. rhamnosyltransferase I (LPS core biosynthesis), EC 2.4.1.-
   dTDP-L-rhamnose + kdo-phospho-heptosyl-phospho-heptosyl-heptosyl-kdo2-lipidA → dTDP + H+ + inner core oligosaccharide lipid A (E coli)  (cytoplasm)

14. glucosyltransferase I (LPS core synthesis), EC 2.4.1.-
   inner core oligosaccharide lipid A (E coli) + UDPglucose → glucosyl-inner core oligosaccharide lipid A + H+ + UDP  (cytoplasm)

15. galactosyltransferase I (LPS core synthesis), EC 2.4.1.-
   glucosyl-inner core oligosaccharide lipid A + UDPglucose → galactosyl-glucosyl-inner core oligosaccharide lipid A + H+ + UDP  (cytoplasm)

16. glucosyltransferase II (LPS core synthesis), EC 2.4.1.-
   galactosyl-glucosyl-inner core oligosaccharide lipid A + UDPglucose → glucosyl-galactosyl-glucosyl-inner core oligosaccharide lipid A + H+ + UDP  (cytoplasm)

17. glucosyltransferase III (LPS core synthesis), EC 2.4.1.-
   glucosyl-galactosyl-glucosyl-inner core oligosaccharide lipid A + UDPglucose → glucosyl-glucosyl-galactosyl-glucosyl-inner core oligosaccharide lipid A + H+ + UDP  (cytoplasm)

18. heptosyltransferase IV (LPS core synthesis), EC 2.4.1.56
   ADP-L-glycero-D-manno-heptose + glucosyl-glucosyl-galactosyl-glucosyl-inner core oligosaccharide lipid A → ADP + core oligosaccharide lipid A + H+  (cytoplasm)

19. 3-deoxy-D-manno-octulosonic acid transferase, EC 2.4.99.12
   CMP-3-deoxy-D-manno-octulosonate + 2,3,23-Tetrakis(beta-hydroxymyristoyl)-D-glucosaminyl-1,6-beta-D-glucosamine 1,4-bisphosphate → CMP + H+ + KDO-lipid IV(A)  (cytoplasm)

20. 3-Deoxy-D-manno-octulosonate synthase, EC 4.1.2.23
   D-Arabinose + Pyruvate → 3-Deoxy-D-manno-2-octulosonate  (cytoplasm)

21. sedoheptulose 7-phosphate isomerase (reversible), EC 5.3.1.-
   Sedoheptulose 7-phosphate ⇌ D-Glycero-D-manno-heptose 7-phosphate  (cytoplasm)

22. D-glycero-D-manno-heptose 7-phosphate kinase, EC 2.7.1.167, 2.7.7.70
   ATP + D-Glycero-D-manno-heptose 7-phosphate → ADP + D-Glycero-D-manno-heptose 1,7-bisphosphate + H+  (cytoplasm)

23. D-glycero-D-manno-heptose 1,7-bisphosphate phosphatase, EC 3.1.3.82, 3.1.3.83
   D-Glycero-D-manno-heptose 1,7-bisphosphate + H2O → D-Glycero-D-manno-heptose 1-phosphate + phosphate  (cytoplasm)
   Genes: DV44_RS07840

24. D-glycero-D-manno-hepose 1-phosphate adenyltransferase, EC 2.7.1.167, 2.7.7.70
   ATP + D-Glycero-D-manno-heptose 1-phosphate + H+ → ADP-D-glycero-D-manno-heptose + Diphosphate  (cytoplasm)

25. ADP-D-glycero-D-manno-heptose epimerase, EC 5.1.3.20
   ADP-D-glycero-D-manno-heptose → ADP-L-glycero-D-manno-heptose  (cytoplasm)
   Genes: DV44_RS07835

26. dTDP-4-dehydrorhamnose reductase, reversible, EC 1.1.1.133
   dTDP-4-dehydro-6-deoxy-L-mannose(2-) + H+ + NADPH ⇌ dTDP-L-rhamnose + NADP+  (cytoplasm)

27. UDP-3-O-acetylglucosamine deacetylase, EC 3.5.1.108
   H2O + UDP-3-O-(3-hydroxytetradecanoyl)-N-acetylglucosamine → Acetate + UDP-3-O-(3-hydroxytetradecanoyl)-D-glucosamine  (cytoplasm)
   Genes: WP_000815280.1 or DV44_RS05255

28. UDP-3-O-(3-hydroxymyristoyl)glucosamine acyltransferase, EC 2.3.1.191
   (R)-3-Hydroxytetradecanoyl-[acyl-carrier protein] + UDP-3-O-(3-hydroxytetradecanoyl)-D-glucosamine → acyl carrier protein + H+ + UDP-2,3-bis(3-hydroxytetradecanoyl)glucosamine  (cytoplasm)
   Genes: DV44_RS04270

29. Lipid A disaccaride synthase, EC 2.4.1.182
   2,3-Bis(3-hydroxytetradecanoyl)-beta-D-glucosaminyl 1-phosphate + UDP-2,3-bis(3-hydroxytetradecanoyl)glucosamine → H+ + Lipid A Disaccharide + UDP  (cytoplasm)
   Genes: WP_001142258.1 or DV44_RS07875

30. Tetraacyldisaccharide 4kinase, EC 2.7.1.130
   ATP + Lipid A Disaccharide → ADP + H+ + 2,3,23-Tetrakis(beta-hydroxymyristoyl)-D-glucosaminyl-1,6-beta-D-glucosamine 1,4-bisphosphate  (cytoplasm)
   Genes: WP_000833974.1 or DV44_RS04935

31. UDP-sugar hydrolase, EC 3.6.1.45
   H2O + UDP-2,3-bis(3-hydroxytetradecanoyl)glucosamine → 2 H+ + 2,3-Bis(3-hydroxytetradecanoyl)-beta-D-glucosaminyl 1-phosphate + UMP  (cytoplasm)